De Novo Triacylglycerol Biosynthesis TG(20:4(5Z,8Z,11Z,14Z)/20:3(8Z,11Z,14Z)/18:3(9Z,12Z,15Z)) (SMP0035273, PW036175)

Organism: Homo sapiens
Category: Metabolic

Reactions
1. NADH + Dihydroxyacetone phosphate + Hydrogen Ion => NAD + Glycerol 3-phosphate; catalyst: Glycerol-3-phosphate dehydrogenase [NAD(+)], cytoplasmic (GPD1)
2. Arachidonyl-CoA + Glycerol 3-phosphate => Coenzyme A + LPA(20:4(5Z,8Z,11Z,14Z)/0:0); catalyst: Glycerol-3-phosphate acyltransferase 1, mitochondrial (GPAM)
3. LPA(20:4(5Z,8Z,11Z,14Z)/0:0) + Dihomo-gamma-Linolenoyl-CoA => Coenzyme A + PA(20:4(5Z,8Z,11Z,14Z)/20:3(8Z,11Z,14Z)); catalyst: 1-acyl-sn-glycerol-3-phosphate acyltransferase alpha (AGPAT1)
4. Water + PA(20:4(5Z,8Z,11Z,14Z)/20:3(8Z,11Z,14Z)) => DG(20:4(5Z,8Z,11Z,14Z)/20:3(8Z,11Z,14Z)/0:0) + Phosphate; catalyst: Phosphatidate phosphatase LPIN1 (LPIN1)
5. alpha-Linolenoyl-CoA + DG(20:4(5Z,8Z,11Z,14Z)/20:3(8Z,11Z,14Z)/0:0) => Coenzyme A + TG(20:4(5Z,8Z,11Z,14Z)/20:3(8Z,11Z,14Z)/18:3(9Z,12Z,15Z)); catalyst: Diacylglycerol O-acyltransferase 1 (DGAT1)

Linked pathways
Glycolysis via Dihydroxyacetone phosphate

Proteins
Glycerol-3-phosphate acyltransferase 1, mitochondrial (GPAM, Q9HCL2); Glycerol-3-phosphate dehydrogenase [NAD(+)], cytoplasmic (GPD1, P21695); 1-acyl-sn-glycerol-3-phosphate acyltransferase alpha (AGPAT1, Q99943); Diacylglycerol O-acyltransferase 1 (DGAT1, O75907); Phosphatidate phosphatase LPIN1 (LPIN1, Q14693)

Metabolites
Arachidonyl-CoA; Coenzyme A; DG(20:4(5Z,8Z,11Z,14Z)/20:3(8Z,11Z,14Z)/0:0); Dihomo-gamma-Linolenoyl-CoA; Dihydroxyacetone phosphate; Glycerol 3-phosphate; Hydrogen Ion; LPA(20:4(5Z,8Z,11Z,14Z)/0:0); NAD; NADH; PA(20:4(5Z,8Z,11Z,14Z)/20:3(8Z,11Z,14Z)); Phosphate; TG(20:4(5Z,8Z,11Z,14Z)/20:3(8Z,11Z,14Z)/18:3(9Z,12Z,15Z)); Water; alpha-Linolenoyl-CoA

Summary
A triglyceride (TG, triacylglycerol, TAG, or triacylglyceride) is an ester derived from glycerol and three fatty acids. Triglycerides are the main constituents of body fat in humans and other animals, as well as vegetable fat. They are also present in the blood to enable the bidirectional transference of adipose fat and blood glucose from the liver, and are a major component of human skin oils. (Wikipedia) De novo biosynthesis of triglycerides is also known as the phosphatidic acid pathway, and it is mainly associated with the liver and adipose tissue. All membrane-localized enzymes are coloured dark green in the image. First, dihydroxyacetone phosphate (or glycerone phosphate) from glycolysis is used by the cytosolic enzyme glycerol-3-phosphate dehydrogenase [NAD(+)] to synthesize sn-glycerol 3-phosphate. Second, the mitochondrial outer membrane enzyme glycerol-3-phosphate acyltransferase esterifies an acyl-group to the sn-1 position of sn-glycerol 3-phosphate to form 1-acyl-sn-glycerol 3-phosphate (lysophosphatidic acid or LPA). The next three steps are localized to the endoplasmic reticulum membrane. The enzyme 1-acyl-sn-glycerol-3-phosphate acyltransferase converts LPA into phosphatidic acid (1,2-diacyl-sn-glycerol 3-phosphate) by esterifying an acyl-group to the sn-2 position of the glycerol backbone. Next, magnesium-dependent phosphatidate phosphatase catalyzes the conversion of phosphatidic acid into diacylglycerol. Last, the enzyme diacylglycerol O-acyltransferase synthesizes triacylglycerol from diacylglycerol and a fatty acyl-CoA.

References
PMID 18238778, PMID 21873652, PMID 16214399, PMID 8944226, PMID 24549054, PMID 7772607, PMID 14702039, PMID 17974005